NAD metabolism in Escherichia coli O103H25 str NIPH 11060424
Subsystem of AGORA2 Escherichia coli O103H25 str NIPH 11060424, a genome-scale metabolic model of Escherichia coli O103H25 str NIPH 11060424, version 2.01. It holds 22 reactions and 27 genes.

reaction | equation | compartment | EC | gene rule | PMID
ASPO1: L-aspartate oxidase | L-aspartate + H2O + O2 → Hydrogen peroxide + Ammonium + Oxaloacetate | cytosol | 1.4.3.16 | WP_001094506.1 or M3E_RS0114605 | -
ASPO5: L-aspartate oxidase | L-aspartate + Fumarate → H+ + Iminoaspartate + Succinate | cytosol | 1.4.3.16 | - | -
QULNS: quinolinate synthase | Dihydroxyacetone phosphate + Iminoaspartate → 2 H2O + phosphate + quinolinate(2-) | cytosol | 4.1.99.- | 1101440.4.786.peg | -
NNDPR: Nicotinate-Nucleotide Diphosphorylase (Carboxylating) | 2 H+ + 5-Phospho-alpha-D-ribose 1-diphosphate + quinolinate(2-) → CO2 + Nicotinate D-ribonucleotide + Diphosphate | cytosol | 2.4.2.19 | 1101440.4.104.peg | -
NNATr: Nicotinate-Nucleotide Adenylyltransferase | ATP + H+ + Nicotinate D-ribonucleotide → Deamino-NAD+ + Diphosphate | cytosol | 2.7.7.1, 2.7.7.18 | 1101440.4.660.peg | -
NADS1: NAD synthase (nh3) | ATP + Deamino-NAD+ + Ammonium → AMP + H+ + NAD+ + Diphosphate | cytosol | 6.3.1.5, 6.3.5.1 | 1101440.4.1765.peg | -
NADS2: NAD Synthase (Glutamine-Hydrolysing) | ATP + Deamino-NAD+ + L-glutamine + H2O → AMP + L-glutamate + H+ + NAD+ + Diphosphate | cytosol | 6.3.5.1 | WP_000970146.1 | -
r0584: Deamino-NAD+ Nucleotidohydrolase | Deamino-NAD+ + H2O ⇌ AMP + 2 H+ + Nicotinate D-ribonucleotide | cytosol | 3.6.1.9 | WP_000329949.1 | -
NNDMBRT: Nicotinate-nucleotide dimethylbenzimidazole phosphoribosyltransferase | 5,6-Dimethylbenzimidazole + Nicotinate D-ribonucleotide → N1-(5-Phospho-alpha-D-ribosyl)-5,6-dimethylbenzimidazole + H+ + Nicotinate | cytosol | 2.4.2.21 | WP_001193775.1 or M3E_RS0110610 | -
NAPRT: NAPRTase | H+ + Nicotinate + 5-Phospho-alpha-D-ribose 1-diphosphate → Nicotinate D-ribonucleotide + Diphosphate | cytosol | 2.4.2.11 | WP_001297200.1 or M3E_RS0104970 | -
NT5C: Nicotinate D-Ribonucleotide Phosphohydrolase | H2O + Nicotinate D-ribonucleotide → Nicotinate D-ribonucleoside + phosphate | cytosol | 3.1.3.-, 3.1.3.5 | M3E_RS0102295 | -
NP1_r: nucleotide phosphatase | H+ + Nicotinate + alpha-D-Ribose 1-phosphate ⇌ Nicotinate D-ribonucleoside + phosphate | cytosol | 2.4.2.1 | M3E_RS0124440 or WP_000224877.1 | -
ASPO6: L-aspartate oxidase | L-aspartate + O2 → Hydrogen peroxide + H+ + Iminoaspartate | cytosol | 1.4.3.16 | 1101440.4.2849.peg | -
NADDP: NAD diphosphatase | H2O + NAD+ → AMP + 2 H+ + NMN | cytosol | 3.6.1.22, 3.6.1.9 | WP_000329949.1 | -
NMNAT: nicotinamide-nucleotide adenylyltransferase | ATP + H+ + NMN → NAD+ + Diphosphate | cytosol | 2.7.7.1, 2.7.7.18 | M3E_RS0124470 or M3E_RS0103280 | -
NMNPH: NMN phosphatase | ADP + H+ + NMN → ATP + N-Ribosylnicotinamide | cytosol | 3.1.3.2 | M3E_RS0124470 or M3E_RS0100090 | -
PNP: Purine-Nucleoside Phosphorylase | phosphate + N-Ribosylnicotinamide ⇌ H+ + Nicotinamide + alpha-D-Ribose 1-phosphate | cytosol | 2.4.2.-, 2.4.2.1 | M3E_RS0124440 or WP_000224877.1 | -
NNAM: nicotinamidase | H2O + Nicotinamide → Nicotinate + Ammonium | cytosol | 3.5.1.19 | M3E_RS0109055 | -
NADK: NAD Kinase | ATP + NAD+ → ADP + H+ + NADP+ | cytosol | 2.7.1.23 | M3E_RS0114790 | -
NADK2: NAD kinase (dTTP) | dTTP + NAD+ → dTDP + H+ + NADP+ | cytosol | 2.7.1.23 | M3E_RS0114790 | -
NADPPPS: NADP phosphatase | H2O + NADP+ → NAD+ + phosphate | cytosol | 3.1.3.-, 3.1.3.1, 3.1.3.2 | WP_001307855.1 | -
THD1: NAD(P) transhydrogenase (B-specific) | NAD+ + NADPH ⇌ NADH + NADP+ | cytosol | 1.6.1.1 | (M3E_RS0122180 or WP_001120823.1) or M3E_RS0108120 or (M3E_RS0108115 or WP_000014036.1) | -